Organism: Mus musculus
Category: Metabolic

## Steps
1. NADH + Dihydroxyacetone phosphate + Hydrogen Ion => NAD + Glycerol 3-phosphate; catalyst: Glycerol-3-phosphate dehydrogenase [NAD(+)], cytoplasmic (Gpd1)
2. Pentadecanoyl-CoA + Glycerol 3-phosphate => Coenzyme A + LPA(15:0/0:0); catalyst: Glycerol-3-phosphate acyltransferase 1, mitochondrial (Gpam)
3. Transport: LPA(15:0/0:0) [Mitochondrial Outer Membrane] => LPA(15:0/0:0) [Endoplasmic Reticulum Membrane]
4. Oleoyl-CoA + LPA(15:0/0:0) => Coenzyme A + PA(15:0/18:1(9Z)); catalyst: 1-acyl-sn-glycerol-3-phosphate acyltransferase beta (Agpat2)
5. Water + PA(15:0/18:1(9Z)) => DG(15:0/18:1(9Z)/0:0) + Phosphate; catalyst: Phosphatidate phosphatase LPIN1 (Lpin1)
6. DG(15:0/18:1(9Z)/0:0) + Meadoyl-CoA => Coenzyme A + TG(15:0/18:1(9Z)/20:3(5Z,8Z,11Z)); catalyst: Diacylglycerol O-acyltransferase 1 (Dgat1)

## Linked pathways
Glycolysis via Dihydroxyacetone phosphate

## Proteins
Diacylglycerol O-acyltransferase 1 (Dgat1, Q9Z2A7); Glycerol-3-phosphate acyltransferase 1, mitochondrial (Gpam, Q61586); Phosphatidate phosphatase LPIN1 (Lpin1, Q91ZP3); 1-acyl-sn-glycerol-3-phosphate acyltransferase beta (Agpat2, Q8K3K7); Glycerol-3-phosphate dehydrogenase [NAD(+)], cytoplasmic (Gpd1, P13707)

## Metabolites
Coenzyme A; DG(15:0/18:1(9Z)/0:0); Dihydroxyacetone phosphate; Glycerol 3-phosphate; Hydrogen Ion; LPA(15:0/0:0); Meadoyl-CoA; NAD; NADH; Oleoyl-CoA; PA(15:0/18:1(9Z)); Pentadecanoyl-CoA; Phosphate; TG(15:0/18:1(9Z)/20:3(5Z,8Z,11Z)); Water

## Summary
A triglyceride (TG, triacylglycerol, TAG, or triacylglyceride) is an ester derived from glycerol and three fatty acids. Triglycerides are the main constituents of body fat in humans and other animals, as well as vegetable fat. They are also present in the blood to enable the bidirectional transference of adipose fat and blood glucose from the liver, and are a major component of human skin oils (Wikipedia). De novo biosynthesis of triglycerides is also known as the phosphatidic acid pathway, and it is mainly associated with the liver and adipose tissue. All membrane-localized enzymes are coloured dark green in the image. First, dihydroxyacetone phosphate (or glycerone phosphate) from glycolysis is used by the cytosolic enzyme glycerol-3-phosphate dehydrogenase [NAD(+)] to synthesize sn-glycerol 3-phosphate. Second, the mitochondrial outer membrane enzyme glycerol-3-phosphate acyltransferase esterifies an acyl-group to the sn-1 position of sn-glycerol 3-phosphate to form 1-acyl-sn-glycerol 3-phosphate (lysophosphatidic acid or LPA). The next three steps are localized to the endoplasmic reticulum membrane. The enzyme 1-acyl-sn-glycerol-3-phosphate acyltransferase converts LPA into phosphatidic acid (1,2-diacyl-sn-glycerol 3-phosphate) by esterifying an acyl-group to the sn-2 position of the glycerol backbone. Next, magnesium-dependent phosphatidate phosphatase catalyzes the conversion of phosphatidic acid into diacylglycerol. Last, the enzyme diacylglycerol O-acyltransferase synthesizes triacylglycerol from diacylglycerol and a fatty acyl-CoA.

Pathway: De Novo Triacylglycerol Biosynthesis TG(15:0/18:1(9Z)/20:3(5Z,8Z,11Z)) (SMP0064877, PW065887)